One subsystem of Path2Models BMID000000140293, a genome-scale metabolic model of Cellvibrio japonicus (strain Ueda107): 2 reactions and 1 gene.
The model assigns no subsystems; reactions are grouped by the KEGG pathway of their KEGG reaction, so a group may be only a fragment of its pathway. Arrows are two-way because the pipeline did not curate directions.

reaction | equation | compartment | EC | gene rule | PMID
trans-3-Chloro-2-propene-1-ol:NAD+ oxidoreductase | H(+) + NADH(2-) + trans-3-Chloroallyl aldehyde <=> 3-chloroprop-2-en-1-ol + NAD(+) | intracellular | 1.1.1.1 | CJA_3340 | -
cis-3-chloro-2-propene-1-ol:NAD+ oxidoreductase | H(+) + NADH(2-) + cis-3-Chloroallyl aldehyde <=> cis-3-chloroprop-2-en-1-ol + NAD(+) | intracellular | 1.1.1.1 | CJA_3340 | -

Subsystem: Chloroalkane and chloroalkene degradation